GCA_001025215.1 (dienerlab/2026_strain_course): gondoate biosynthesis (anaerobic)
Organism: an organism or community that the file does not name
26 reactions and 5 genes.

1. Butyryl-[acyl-carrier protein]:malonyl-CoA C-acyltransferase(decarboxylating, oxoacyl- and enoyl-reducing), EC 2.3.1.85, 2.3.1.86
   H+ + NADH + But-2-enoyl-[acyl-carrier protein] → NAD + Butyryl-ACP  (cytosol)
   Genes: AP012330_1_1550 or AP012330_1_258 or AP012330_1_813 or AP012330_1_875 or AP012330_1_995

2. butyryl-[acyl-carrier protein]:malonyl-[acyl-carrier-protein] C-acyltransferase (decarboxylating), EC 2.3.1.85, 2.3.1.86
   H+ + Butyryl-ACP + Malonyl-acyl-carrierprotein- → CO2 + 3-Oxohexanoyl-[acp] + ACP  (cytosol)
   Genes: AP012330_1_1550 or AP012330_1_813 or AP012330_1_875 or AP012330_1_995

3. (3R)-3-Hydroxyhexanoyl-[acyl-carrier-protein]:NADP+ oxidoreductase, EC 2.3.1.85, 2.3.1.86
   NADP + D-3-Hydroxyhexanoyl-[acp] ⇌ H+ + NADPH + 3-Oxohexanoyl-[acp]  (cytosol)
   Genes: AP012330_1_1550 or AP012330_1_258 or AP012330_1_813 or AP012330_1_875 or AP012330_1_995

4. Dodecanoyl-[acyl-carrier protein]:malonyl-CoA C-acyltransferase(decarboxylating, oxoacyl- and enoyl-reducing), EC 2.3.1.85, 2.3.1.86
   H+ + NADH + (2E)-Dodecenoyl-[acp] → NAD + Dodecanoyl-ACP  (cytosol)
   Genes: AP012330_1_1550 or AP012330_1_258 or AP012330_1_813 or AP012330_1_875 or AP012330_1_995

5. dodecanoyl-[acyl-carrier-protein]:malonyl-[acyl-carrier-protein] C-acyltransferase (decarboxylating), EC 2.3.1.85, 2.3.1.86
   H+ + Dodecanoyl-ACP + Malonyl-acyl-carrierprotein- → CO2 + 3-oxotetradecanoyl-acp + ACP  (cytosol)
   Genes: AP012330_1_1550 or AP012330_1_813 or AP012330_1_875 or AP012330_1_995

6. (3R)-3-Hydroxytetradecanoyl-[acyl-carrier-protein]:NADP+ oxidoreductase, EC 2.3.1.85, 2.3.1.86
   NADP + HMA ⇌ H+ + NADPH + 3-oxotetradecanoyl-acp  (cytosol)
   Genes: AP012330_1_1550 or AP012330_1_258 or AP012330_1_813 or AP012330_1_875 or AP012330_1_995

7. (3R)-3-Hydroxybutanoyl-[acyl-carrier-protein] hydro-lyase, EC 2.3.1.85, 2.3.1.86
   D-3-Hydroxyhexanoyl-[acp] ⇌ H2O + (2E)-Hexenoyl-[acp]  (cytosol)
   Genes: AP012330_1_1550 or AP012330_1_258 or AP012330_1_813 or AP012330_1_875 or AP012330_1_995

8. Hexanoyl-[acyl-carrier protein]:malonyl-CoA C-acyltransferase(decarboxylating, oxoacyl- and enoyl-reducing), EC 2.3.1.85, 2.3.1.86
   H+ + NADH + (2E)-Hexenoyl-[acp] → NAD + Hexanoyl-ACP  (cytosol)
   Genes: AP012330_1_1550 or AP012330_1_258 or AP012330_1_813 or AP012330_1_875 or AP012330_1_995

9. hexanoyl-[acyl-carrier protein]:malonyl-[acyl-carrier-protein] C-acyltransferase (decarboxylating), EC 2.3.1.85, 2.3.1.86
   H+ + Hexanoyl-ACP + Malonyl-acyl-carrierprotein- → CO2 + 3-oxooctanoyl-acp + ACP  (cytosol)
   Genes: AP012330_1_1550 or AP012330_1_813 or AP012330_1_875 or AP012330_1_995

10. (3R)-3-Hydroxyoctanoyl-[acyl-carrier-protein]:NADP+ oxidoreductase, EC 2.3.1.85, 2.3.1.86
   NADP + (R)-3-Hydroxyoctanoyl-[acyl-carrier protein] ⇌ H+ + NADPH + 3-oxooctanoyl-acp  (cytosol)
   Genes: AP012330_1_1550 or AP012330_1_258 or AP012330_1_813 or AP012330_1_875 or AP012330_1_995

11. (3R)-3-Hydroxypalmitoyl-[acyl-carrier-protein] hydro-lyase, EC 2.3.1.85, 2.3.1.86
   R-3-hydroxypalmitoyl-acyl-carrierprotein- ⇌ H2O + (2E)-Hexadecenoyl-[acp]  (cytosol)
   Genes: AP012330_1_1550 or AP012330_1_258 or AP012330_1_813 or AP012330_1_875 or AP012330_1_995

12. Hexadecanoyl-[acyl-carrier protein]:malonyl-CoA C-acyltransferase(decarboxylating, oxoacyl- and enoyl-reducing), EC 2.3.1.85, 2.3.1.86
   H+ + NADH + (2E)-Hexadecenoyl-[acp] → NAD + hexadecanoyl-acp  (cytosol)
   Genes: AP012330_1_1550 or AP012330_1_258 or AP012330_1_813 or AP012330_1_875 or AP012330_1_995

13. (3R)-3-Hydroxybutanoyl-[acyl-carrier-protein] hydro-lyase, EC 2.3.1.85, 2.3.1.86
   (R)-3-Hydroxyoctanoyl-[acyl-carrier protein] → H2O + (2E)-Octenoyl-[acp]  (cytosol)
   Genes: AP012330_1_1550 or AP012330_1_258 or AP012330_1_813 or AP012330_1_875 or AP012330_1_995

14. Octanoyl-[acyl-carrier protein]:malonyl-CoA C-acyltransferase(decarboxylating, oxoacyl- and enoyl-reducing), EC 2.3.1.85, 2.3.1.86
   H+ + NADH + (2E)-Octenoyl-[acp] → NAD + Octanoyl-ACP  (cytosol)
   Genes: AP012330_1_1550 or AP012330_1_258 or AP012330_1_813 or AP012330_1_875 or AP012330_1_995

15. Octanoyl-[acyl-carrier protein]:malonyl-[acyl-carrier-protein] C-acyltransferase (decarboxylating), EC 2.3.1.85, 2.3.1.86
   H+ + Octanoyl-ACP + Malonyl-acyl-carrierprotein- → CO2 + 3-oxodecanoyl-acp + ACP  (cytosol)
   Genes: AP012330_1_1550 or AP012330_1_813 or AP012330_1_875 or AP012330_1_995

16. (3R)-3-Hydroxydecanoyl-[acyl-carrier-protein]:NADP+ oxidoreductase, EC 2.3.1.85, 2.3.1.86
   H+ + NADPH + 3-oxodecanoyl-acp → NADP + (R)-3-Hydroxydecanoyl-[acyl-carrier protein]  (cytosol)
   Genes: AP012330_1_1550 or AP012330_1_258 or AP012330_1_813 or AP012330_1_875 or AP012330_1_995

17. (3R)-3-Hydroxybutanoyl-[acyl-carrier-protein] hydro-lyase, EC 2.3.1.85, 2.3.1.86
   (R)-3-Hydroxydecanoyl-[acyl-carrier protein] ⇌ H2O + (2E)-Decenoyl-[acp]  (cytosol)
   Genes: AP012330_1_1550 or AP012330_1_258 or AP012330_1_813 or AP012330_1_875 or AP012330_1_995

18. Decanoyl-[acyl-carrier protein]:malonyl-CoA C-acyltransferase(decarboxylating, oxoacyl- and enoyl-reducing), EC 2.3.1.85, 2.3.1.86
   H+ + NADH + (2E)-Decenoyl-[acp] → NAD + Decanoyl-ACP  (cytosol)
   Genes: AP012330_1_1550 or AP012330_1_258 or AP012330_1_813 or AP012330_1_875 or AP012330_1_995

19. Decanoyl-[acyl-carrier protein]:malonyl-[acyl-carrier-protein] C-acyltransferase (decarboxylating), EC 2.3.1.85, 2.3.1.86
   H+ + Decanoyl-ACP + Malonyl-acyl-carrierprotein- → CO2 + 3-oxododecanoyl-acp + ACP  (cytosol)
   Genes: AP012330_1_1550 or AP012330_1_813 or AP012330_1_875 or AP012330_1_995

20. (3R)-3-Hydroxydodecanoyl-[acyl-carrier-protein]:NADP+ oxidoreductase, EC 2.3.1.85, 2.3.1.86
   NADP + D-3-Hydroxydodecanoyl-[acp] ⇌ H+ + NADPH + 3-oxododecanoyl-acp  (cytosol)
   Genes: AP012330_1_1550 or AP012330_1_258 or AP012330_1_813 or AP012330_1_875 or AP012330_1_995

21. (3R)-3-Hydroxypalmitoyl-[acyl-carrier-protein] hydro-lyase, EC 2.3.1.85, 2.3.1.86
   HMA ⇌ H2O + (2E)-Tetradecenoyl-[acp]  (cytosol)
   Genes: AP012330_1_1550 or AP012330_1_258 or AP012330_1_813 or AP012330_1_875 or AP012330_1_995

22. Tetradecanoyl-[acyl-carrier protein]:malonyl-CoA C-acyltransferase(decarboxylating, oxoacyl- and enoyl-reducing), EC 2.3.1.85, 2.3.1.86
   H+ + NADH + (2E)-Tetradecenoyl-[acp] → NAD + Myristoyl-ACP  (cytosol)
   Genes: AP012330_1_1550 or AP012330_1_258 or AP012330_1_813 or AP012330_1_875 or AP012330_1_995

23. Tetradecanoyl-[acyl-carrier protein]:malonyl-[acyl-carrier-protein] C-acyltransferase (decarboxylating), EC 2.3.1.85, 2.3.1.86
   H+ + Myristoyl-ACP + Malonyl-acyl-carrierprotein- → CO2 + 3-oxohexadecanoyl-acp + ACP  (cytosol)
   Genes: AP012330_1_1550 or AP012330_1_813 or AP012330_1_875 or AP012330_1_995

24. (3R)-3-Hydroxypalmitoyl-[acyl-carrier-protein]:NADP+ oxidoreductase, EC 2.3.1.85, 2.3.1.86
   NADP + R-3-hydroxypalmitoyl-acyl-carrierprotein- ⇌ H+ + NADPH + 3-oxohexadecanoyl-acp  (cytosol)
   Genes: AP012330_1_1550 or AP012330_1_258 or AP012330_1_813 or AP012330_1_875 or AP012330_1_995

25. (3R)-3-Hydroxybutanoyl-[acyl-carrier protein]:NADP+ oxidoreductase, EC 2.3.1.85, 2.3.1.86
   NADP + (R)-3-Hydroxybutanoyl-[acyl-carrier protein] ⇌ H+ + NADPH + Acetoacetyl-ACP  (cytosol)
   Genes: AP012330_1_1550 or AP012330_1_258 or AP012330_1_813 or AP012330_1_875 or AP012330_1_995

26. Acyl-[acyl-carrier-protein]:malonyl-[acyl-carrier-protein] C-acyltransferase (decarboxylating), EC 2.3.1.85, 2.3.1.86
   H+ + Malonyl-acyl-carrierprotein- + Acetyl-ACP → CO2 + Acetoacetyl-ACP + ACP  (cytosol)
   Genes: AP012330_1_1550 or AP012330_1_813 or AP012330_1_875 or AP012330_1_995